One subsystem of The Consensus Genome-Scale Metabolic Model of Yeast (saranicolesousa/S4WC), a genome-scale metabolic model of Saccharomyces cerevisiae S288C: 12 reactions and 12 genes.

1. 3-hexaprenyl-4,5-dihydroxybenzoate hydroxylase
   3-hexaprenyl-4-hydroxybenzoic acid + 0.5 oxygen -> 3-hexaprenyl-4,5-dihydroxybenzoic acid  (cytoplasm)
   Genes: YAH1 [YPL252C] or ARH1 [YDR376W]
   Evidence: PMID 15792955

2. 4-hydroxybenzoate formation
   4-hydroxybenzoyl-CoA + H2O -> 4-hydroxybenzoate + CoA + H+  (mitochondrion)
   Evidence: PMID 11583838

3. hydroxybenzoate octaprenyltransferase, EC 2.5.1.39
   4-hydroxybenzoate + hexaprenyl diphosphate -> 3-hexaprenyl-4-hydroxybenzoic acid + diphosphate  (mitochondrion)
   Genes: COQ2 [YNR041C]

4. geranylgeranyltranstransferase
   geranylgeranyl diphosphate + isopentenyl diphosphate -> diphosphate + pentaprenyl diphosphate  (cytoplasm)
   Evidence: PMID 15792955

5. S-adenosyl-L-methionine:3-hexaprenyl-4,5-dihydroxylate O-methyltransferase, EC 1.14.13.-, 2.1.1.114, 2.1.1.201, 2.1.1.64, 2.7.-.-
   3-hexaprenyl-4,5-dihydroxybenzoic acid + S-adenosyl-L-methionine -> 3-hexaprenyl-4-hydroxy-5-methoxybenzoic acid + H+ + S-adenosyl-L-homocysteine  (mitochondrion)
   Genes: COQ4 [YDR204W] and COQ6 [YGR255C] and COQ9 [YLR201C] and COQ5 [YML110C] and COQ3 [YOL096C] and CAT5 [YOR125C]
   Evidence: PMID 15792955

6. 3-hexaprenyl-4-hydroxy-5-methoxybenzoate decarboxylase
   3-hexaprenyl-4-hydroxy-5-methoxybenzoic acid + H+ -> 2-hexaprenyl-6-methoxyphenol + CO2  (mitochondrion)
   Genes: PAD1 [YDR538W] and FDC1 [YDR539W]
   Evidence: PMID 15792955

7. 2-hexaprenyl-6-methoxyphenol monooxygenase, EC 1.14.13.-, 2.1.1.114, 2.1.1.201, 2.1.1.64, 2.7.-.-
   2-hexaprenyl-6-methoxyphenol + oxygen -> 2-hexaprenyl-6-methoxy-1,4-benzoquinone + H2O  (mitochondrion)
   Genes: COQ4 [YDR204W] and COQ6 [YGR255C] and COQ9 [YLR201C] and COQ5 [YML110C] and COQ3 [YOL096C] and CAT5 [YOR125C]
   Evidence: PMID 15792955

8. 2-hexaprenyl-6-methoxy-1,4-benzoquinone methyltransferase, EC 1.14.13.-, 2.1.1.114, 2.1.1.201, 2.1.1.64, 2.7.-.-
   2-hexaprenyl-6-methoxy-1,4-benzoquinone + S-adenosyl-L-methionine -> 2-hexaprenyl-6-methoxy-3-methyl-1,4-benzoquinone + H+ + S-adenosyl-L-homocysteine  (mitochondrion)
   Genes: COQ4 [YDR204W] and COQ6 [YGR255C] and COQ9 [YLR201C] and COQ5 [YML110C] and COQ3 [YOL096C] and CAT5 [YOR125C]
   Evidence: PMID 15792955

9. quinone oxidoreductase, EC 1.14.13.-, 2.1.1.114, 2.1.1.201, 2.1.1.64, 2.7.-.-
   2-hexaprenyl-6-methoxy-3-methyl-1,4-benzoquinone + H+ + NADH + oxygen -> 2-hexaprenyl-5-hydroxy-6-methoxy-3-methyl-1,4-benzoquinone + H2O + NAD  (mitochondrion)
   Genes: COQ4 [YDR204W] and COQ6 [YGR255C] and COQ9 [YLR201C] and COQ5 [YML110C] and COQ3 [YOL096C] and CAT5 [YOR125C]

10. hexaprenyldihydroxybenzoate methyltransferase, EC 1.14.13.-, 2.1.1.114, 2.1.1.201, 2.1.1.64, 2.7.-.-
   2-hexaprenyl-5-hydroxy-6-methoxy-3-methyl-1,4-benzoquinone + H+ + S-adenosyl-L-methionine -> S-adenosyl-L-homocysteine + ubiquinol-6  (mitochondrion)
   Genes: COQ4 [YDR204W] and COQ6 [YGR255C] and COQ9 [YLR201C] and COQ5 [YML110C] and COQ3 [YOL096C] and CAT5 [YOR125C]

11. chorismate pyruvate lyase
   chorismate -> 4-hydroxybenzoate + pyruvate  (cytoplasm)

12. NADPH2:quinone oxidoreductase, EC 1.6.5.5
   H+ + NADPH + 2 quinone <-> NADP(+) + 2 1,4-benzosemiquinone  (cytoplasm)
   Genes: ZTA1 [YBR046C]
   Note: added after new annotation (PR #142)

Subsystem: Ubiquinone and other terpenoid-quinone biosynthesis